One subsystem of EMBL GEMs Ralstonia pickettii 12J, a genome-scale metabolic model of Ralstonia pickettii 12J: 8 reactions and 5 genes.
The model file names no subsystems; reactions are grouped by the subsystem or pathway that their identifiers have in BiGG, VMH, KEGG or MetaCyc, so a group may be only a fragment of its pathway.

- L-Arginine + H2O => Urea + L Ornithine in the cytosol. Arginase (EC 3.5.3.1), encoded by WP_009239307.1.
- 2-Oxoglutarate + L Ornithine => L-Glutamate + L-Glutamate 5-semialdehyde in the cytosol. Ornithine transaminase (EC 2.6.1.13), encoded by WP_009239306.1.
- L-Glutamate + 3-(Imidazol-4-yl)-2-oxopropyl phosphate => 2-Oxoglutarate + H+ + L-Histidinol phosphate in the cytosol. Histidinol phosphate transaminase (EC 2.6.1.9), encoded by WP_012435138.1.
- D-Alanyl-D-alanine + H2O => 2 D-Alanine in the extracellular space. D alanyl aminopeptidase (EC 3.4.13.22), encoded by WP_012435436.1.
- (R)-2,3-Dihydroxy-3-methylpentanoate => H2O + R 2 Oxo 3 methylpentanoate in the cytosol. Dihydroxy acid dehydratase  2 3 dihydroxy 3 methylpentanoate, encoded by WP_012430172.1.
- H2O + L-Isoleucine + NAD+ <=> H+ + NADH + Ammonium + R 2 Oxo 3 methylpentanoate in the cytosol. Isoleucine dehydrogenase (EC 1.4.1.20, 1.4.1.9), no gene assigned.
- CoA + NAD+ + S Methylmalonate semialdehyde => CO2 + NADH + Propanoyl-CoA in the cytosol. Methylmalonate semialdehyde dehydrogenase  acylating, no gene assigned.
- H2O + S-Ribosyl-L-homocysteine => L-Homocysteine + D-Ribose in the cytosol. 5 deoxyribos 5 ylhomocysteinase (EC 4.4.1.21), no gene assigned.

Genes: WP_009239307.1, WP_012435436.1, WP_012430172.1, WP_012435138.1, WP_009239306.1

Subsystem: Amino acids and related molecules